# De Novo Triacylglycerol Biosynthesis TG(20:0/20:0/18:2(9Z,12Z)) (SMP0133475)

Organism: Mus musculus
Category: Metabolite Pathway / Metabolic

## Summary
A triglyceride (TG, triacylglycerol, TAG, or triacylglyceride) is an ester derived from glycerol and three fatty acids. Triglycerides are the main constituents of body fat in humans and other animals, as well as vegetable fat. They are also present in the blood to enable the bidirectional transference of adipose fat and blood glucose from the liver, and are a major component of human skin oils. (Wikipedia) De novo biosynthesis of triglycerides is also known as the phosphatidic acid pathway, and it is mainly associated with the liver and adipose tissue. All membrane-localized enzymes are coloured dark green in the image. First, dihydroxyacetone phosphate (or glycerone phosphate) from glycolysis is used by the cytosolic enzyme glycerol-3-phosphate dehydrogenase [NAD(+)] to synthesize sn-glycerol 3-phosphate. Second, the mitochondrial outer membrane enzyme glycerol-3-phosphate acyltransferase esterifies an acyl-group to the sn-1 position of sn-glycerol 3-phosphate to form 1-acyl-sn-glycerol 3-phosphate (lysophosphatidic acid or LPA). The next three steps are localized to the endoplasmic reticulum membrane. The enzyme 1-acyl-sn-glycerol-3-phosphate acyltransferase converts LPA into phosphatidic acid (1,2-diacyl-sn-glycerol 3-phosphate) by esterifying an acyl-group to the sn-2 position of the glycerol backbone. Next, magnesium-dependent phosphatidate phosphatase catalyzes the conversion of phosphatidic acid into diacylglycerol. Last, the enzyme diacylglycerol O-acyltransferase synthesizes triacylglycerol from diacylglycerol and a fatty acyl-CoA.

## Reactions among these elements
1. Dihydroxyacetone phosphate + NADH => Glycerol 3-phosphate + NAD; catalysed by Glycerol-3-phosphate dehydrogenase [NAD(+)], cytoplasmic (Gpd1)
2. Eicosanoyl-CoA + Glycerol 3-phosphate => Coenzyme A + LysoPA(20:0/0:0); catalysed by Glycerol-3-phosphate acyltransferase (Gpam)
3. LysoPA(20:0/0:0) + Eicosanoyl-CoA => Coenzyme A + PA(20:0/20:0); catalysed by 1-Acyl-sn-glycerol-3-phosphate acyltransferase (Agpat2)
4. PA(20:0/20:0) + Water => DG(20:0/20:0/0:0) + Phosphate; catalysed by Phosphatidate phosphatase (Lpin1)
5. DG(20:0/20:0/0:0) + Linoleoyl-CoA => TG(20:0/20:0/18:2(9Z,12Z)) + Coenzyme A; catalysed by Diacylglycerol O-acyltransferase

## Proteins
Glycerol-3-phosphate dehydrogenase [NAD(+)], cytoplasmic (Gpd1, P13707)

## Metabolites
Coenzyme A; DG(20:0/20:0/0:0); Dihydroxyacetone phosphate; Eicosanoyl-CoA; Glycerol 3-phosphate; Hydrogen Ion; Linoleoyl-CoA; LysoPA(20:0/0:0); NAD; NADH; PA(20:0/20:0); Phosphate; TG(20:0/20:0/18:2(9Z,12Z)); Water

## References
PMID 3027100, PMID 3755721, PMID 3015943, PMID 1721057, PMID 16682971, PMID 16141072, PMID 9299423, PMID 14656967, PMID 15367102, PMID 11792863, PMID 11138012, PMID 9789033